NT5008 (franciscozorrilla/melanie_screen_GEMs): Redox Metabolism
Organism: an organism or community that the file does not name
3 reactions.
The model file names no subsystems; reactions are grouped by the subsystem or pathway that their identifiers have in BiGG, VMH, KEGG or MetaCyc, so a group may be only a fragment of its pathway.

1. Aldehyde dehydrogenase  formaldehyde  NAD, EC 1.2.1.46
   Formaldehyde + H2O + Nicotinamide adenine dinucleotide → Formate + 2 H+ + Nicotinamide adenine dinucleotide - reduced  (cytosol)

2. MYCTR
   Nicotinamide adenine dinucleotide phosphate + 2 Mycothiol (reduced) ⇌ H+ + Nicotinamide adenine dinucleotide phosphate - reduced + Mycothiol (oxidized - dimer)  (cytosol)

3. MYCTR2
   Oxidized glutathione + 2 Mycothiol (reduced) ⇌ 2 Reduced glutathione + Mycothiol (oxidized - dimer)  (cytosol)